Starch and sucrose metabolism in Limosilactobacillus reuteri
Subsystem of Lactobacillus reuteri strain 105w (Tjmoutinho/Lactobacillus), a genome-scale metabolic model of Limosilactobacillus reuteri. It holds 6 reactions and 5 genes.
The model file names no subsystems; reactions are grouped by the subsystem or pathway that their identifiers have in BiGG, VMH, KEGG or MetaCyc, so a group may be only a fragment of its pathway.

1. alpha,alpha-Trehalose:orthophosphate beta-D-glucosyltransferase, EC 2.4.1.64
   Phosphate + TRHL ⇌ D-Glucose + beta-D-Glucose 1-phosphate  (cytosol)
   Genes: 1598_._339_._peg_._1069

2. Maltose:phosphate 1-beta-D-glucosyltransferase, EC 2.4.1.8
   Phosphate + Maltose ⇌ D-Glucose + beta-D-Glucose 1-phosphate  (cytosol)
   Genes: 1598_._339_._peg_._1069

3. Maltodextrin glucosidase (maltotriose), EC 2.4.1.8, 3.2.1.20
   H2O + Amylotriose ⇌ D-Glucose + Maltose  (cytosol)
   Genes: 1598_._339_._peg_._1044

4. maltose glucohydrolase, EC 3.2.1.20
   H2O + Maltose → 2 D-Glucose  (cytosol)
   Genes: 1598_._339_._peg_._1044 or 1598_._339_._peg_._1454

5. beta-D-Glucose 1-phosphate 1,6-phosphomutase, EC 5.4.2.6
   beta-D-Glucose 1-phosphate ⇌ beta-D-Glucose 6-phosphate  (cytosol)
   Genes: 1598_._339_._peg_._1068 or 1598_._339_._peg_._1068

6. sucrose:phosphate alpha-D-glucosyltransferase, EC 2.4.1.7
   Phosphate + Sucrose ⇌ D-Fructose + Glucose-1-phosphate  (cytosol)
   Genes: 1598_._339_._peg_._245